Proline biosynthesis in Saccharomyces cerevisiae
Subsystem of Lahtvee2016 - Automatically generated model for S. cerevisiae - etoh20_3 (BioModels MODEL1511100002), a genome-scale metabolic model of Saccharomyces cerevisiae. It holds 7 reactions.

1. Glutamate 5-kinase (r0768), EC 2.7.2.11
   ATP + L-glutamate -> ADP + D-alpha-glutamyl phosphate  (cytosol)

2. Gamma-glutamyl phosphate reductase (PRO2_1_OLD), EC 1.2.1.41
   NADH + D-alpha-glutamyl phosphate -> NAD(+) + L-glutamate 5-semialdehyde + phosphate  (cytosol)

3. Spontaneous conversion (r0589)
   L-glutamate 5-semialdehyde <-> (S)-1-pyrroline-5-carboxylate + H2O  (cytosol)

4. Pyrroline-5-carboxylate reductase (r0579), EC 1.5.1.2
   NADPH + (S)-1-pyrroline-5-carboxylate -> NADP(+) + L-proline  (cytosol)

5. Gamma-glutamyl phosphate reductase (r0574), EC 1.2.1.41
   NADPH + D-alpha-glutamyl phosphate -> NADP(+) + L-glutamate 5-semialdehyde + phosphate  (cytosol)

6. Proline oxidase, mitochondrial (r0470), EC 1.5.99.8
   NAD(+) + L-proline -> NADH + (S)-1-pyrroline-5-carboxylate  (mitochondria)

7. Spontaneous conversion (r0588)
   L-glutamate 5-semialdehyde <-> (S)-1-pyrroline-5-carboxylate + H2O  (mitochondria)